Path2Models BMID000000142765: Glyoxylate and dicarboxylate metabolism
Organism: Corynebacterium halotolerans YIM 70093 = DSM 44683
18 reactions and 24 genes.
The model assigns no subsystems; reactions are grouped by the KEGG pathway of their KEGG reaction, so a group may be only a fragment of its pathway. Arrows are two-way because the pipeline did not curate directions.

1. isocitrate hydro-lyase (cis-aconitate-forming) (MNXR30609_i), EC 4.2.1.3
   H2O + cis-aconitate(3-) <-> isocitrate(3-)  (intracellular)
   Genes: A605_07515

2. isocitrate glyoxylate-lyase (succinate-forming) (MNXR31733_i), EC 4.1.3.1
   isocitrate(3-) <-> succinate(2-) + glyoxylate  (intracellular)
   Genes: A605_04580

3. acetyl-CoA:glyoxylate C-acetyltransferase (thioester-hydrolysing, carboxymethyl-forming) (MNXR3388_i), EC 2.3.3.9, 4.1.3.2
   H2O + acetyl-CoA(4-) + glyoxylate <-> H(+) + CoA + (S)-malate  (intracellular)
   Genes: A605_04575

4. (S)-malate:NAD+ oxidoreductase (MNXR3464_i), EC 1.1.1.299, 1.1.1.37, 1.1.1.38
   H(+) + NADH(2-) + oxaloacetate <-> NAD(+) + (S)-malate  (intracellular)
   Genes: A605_11020

5. Formate:NAD+ oxidoreductase (MNXR2200_i), EC 1.2.1.2
   formate + NAD(+) <-> NADH(2-) + CO(2)  (intracellular)
   Genes: A605_05315 or A605_05320 or A605_05325

6. glycine synthase (MNXR2758_i), EC 1.4.4.2, 1.8.1.4, 2.1.2.10
   glycine + (6S)-5,6,7,8-tetrahydrofolate + NAD(+) <-> NADH(2-) + CO(2) + NH4(+) + (6R)-5,10-methylenetetrahydrofolate  (intracellular)
   Genes: A605_09685 or A605_09680

7. 5,10-Methylenetetrahydrofolate:glycine hydroxymethyltransferase (MNXR2619_i), EC 2.1.2.1
   (6R)-5,10-methylenetetrahydrofolate + H2O + glycine <-> L-serine + (6S)-5,6,7,8-tetrahydrofolate  (intracellular)
   Genes: A605_04955 or A605_09680

8. L-Serine:glyoxylate aminotransferase (MNXR5465_i), EC 2.6.1.45
   L-serine + glyoxylate <-> glycine + 3-hydroxypyruvate  (intracellular)
   Genes: A605_04955

9. meso-tartrate:NAD+ oxidoreductase (MNXR7120_i), EC 1.1.1.93, 1.3.1.7
   H(+) + NADH(2-) + 2-hydroxy-3-oxosuccinate(2-) <-> (2R,3S)-tartrate + NAD(+)  (intracellular)
   Genes: A605_00770

10. R06180 (MNXR16467_i), EC 1.1.1.93
   H(+) + NADH(2-) + 2-hydroxy-3-oxosuccinate(2-) <-> NAD(+) + L-tartrate  (intracellular)
   Genes: A605_00770

11. L-Glutamate:ammonia ligase (ADP-forming) (MNXR32767_i), EC 6.3.1.2
   H(+) + L-glutamine zwitterion + ADP + phosphate <-> NH4(+) + ATP + L-glutamate  (intracellular)
   Genes: A605_09710 or A605_09925 or A605_11450

12. Formamide amidohydrolase (MNXR2273_i), EC 3.5.1.49
   formamide + H2O <-> NH4(+) + formate  (intracellular)
   Genes: A605_07775

13. citrate hydro-lyase (cis-aconitate-forming) (MNXR443_i), EC 4.2.1.3, 4.2.1.4
   H2O + cis-aconitate(3-) <-> citrate  (intracellular)
   Genes: A605_07515

14. acetyl-CoA:oxaloacetate C-acetyltransferase (thioester-hydrolysing) (MNXR1298_i), EC 2.3.3.1, 2.3.3.3, 4.1.3.7
   H2O + acetyl-CoA(4-) + oxaloacetate <-> H(+) + CoA + citrate  (intracellular)
   Genes: A605_04110 or A605_04300

15. Acetyl-CoA:acetyl-CoA C-acetyltransferase (MNXR341_i), EC 2.3.1.16, 2.3.1.9
   CoA + acetoacetyl-CoA(4-) <-> 2 acetyl-CoA(4-)  (intracellular)
   Genes: A605_11050

16. ATP:(R)-glycerate 3-phosphotransferase (MNXR2756_i), EC 2.7.1.31
   H(+) + 3-phospho-D-glycerate + ADP <-> D-glycerate + ATP  (intracellular)
   Genes: A605_00740 or A605_09110

17. Propanoyl-CoA:carbon-dioxide ligase (ADP-forming) (MNXR4384_i), EC 6.4.1.3
   H(+) + (S)-methylmalonyl-CoA(5-) + ADP + phosphate <-> ATP + bicarbonate + propionyl-CoA(4-)  (intracellular)
   Genes: A605_03420

18. hydrogen-peroxide:hydrogen-peroxide oxidoreductase (MNXR1045_i), EC 1.11.1.21, 1.11.1.6
   2 H2O + dioxygen <-> 2 hydrogen peroxide  (intracellular)
   Genes: A605_01455 or A605_01595 or A605_05250

Genes: A605_07515, A605_04110, A605_04300, A605_11020, A605_11050, A605_09710, A605_09925, A605_11450, A605_00740, A605_09110, A605_04955, A605_09680, A605_03420, A605_04575, A605_04580, A605_07775, A605_05315, A605_05320, A605_05325, A605_00770, A605_09685, A605_01455, A605_01595, A605_05250